Alanine, aspartate and glutamate metabolism in an organism or community that the file does not name
Subsystem of annotated_genome (rafaefarrukh/BSc_Thesis), a genome-scale metabolic model of an organism or community that the file does not name. It holds 6 reactions and 2 genes.
The model file names no subsystems; reactions are grouped by the subsystem or pathway that their identifiers have in BiGG, VMH, KEGG or MetaCyc, so a group may be only a fragment of its pathway.

1. L-glutamine:D-fructose-6-phosphate isomerase (deaminating) (rxn00555_c0), EC 2.6.1.16
   L-Glutamine + D-fructose-6-phosphate -> D-Glucosamine phosphate + L-Glutamate  (cytosol)
   Genes: BHNFPM_00219_gene

2. L-Aspartate:2-oxoglutarate aminotransferase (rxn00260_c0), EC 2.6.1.1
   L-Glutamate + Oxaloacetate -> 2-Oxoglutarate + L-Aspartate  (cytosol)

3. 4-Aminobutanoate:2-oxoglutarate aminotransferase (rxn01204_c0), EC 2.6.1.19
   GABA + 2-Oxoglutarate -> L-Glutamate + 4-Oxobutanoate  (cytosol)

4. Succinate-semialdehyde:NADP+ oxidoreductase (rxn00509_c0), EC 1.2.1.79, 1.2.1.16
   4-Oxobutanoate + H2O + NADP -> NADPH + Succinate + 2 H+  (cytosol)

5. L-glutamate:NAD+ oxidoreductase (transaminating) (rxn00069_c0), EC 1.4.1.14
   NADH + 2-Oxoglutarate + L-Glutamine + H+ -> NAD + 2 L-Glutamate  (cytosol)

6. L-Alanine:NAD+ oxidoreductase (deaminating) (rxn00278_c0), EC 1.4.1.1
   NADH + NH3 + Pyruvate + H+ -> H2O + NAD + L-Alanine  (cytosol)
   Genes: BHNFPM_01373_gene